aspartate synthesis in Arabidopsis thaliana
Subsystem of Arnold2014_WT_cold_Loopless_Rmax (HAHerrmann/FluxSamplingCol0Fum2), a genome-scale metabolic model of Arabidopsis thaliana. It holds 5 reactions and 11 genes.

reaction | equation | compartment | EC | gene rule | PMID
AspAT_c: Asp aminotransferase | Glutamate + Oxaloacetate -> alpha-Ketoglutarate, 2-Oxoglutarate + Aspartate | cytosol | 2.6.1.1 | ACS12 [AT5G51690] or ACS10 [AT1G62960] or ASP4 [AT1G62800] or ASP2 [AT5G19550] | - Closed in the default model.
AspAT_h: Asp aminotransferase | Glutamate + Oxaloacetate -> alpha-Ketoglutarate, 2-Oxoglutarate + Aspartate | chloroplast | 2.6.1.1 | AAT [AT2G22250] or ASP5 [AT4G31990] | - Closed in the default model.
AspAT_m: Asp aminotransferase | Oxaloacetate + Glutamate <-> Aspartate + alpha-Ketoglutarate, 2-Oxoglutarate | mitochondrion | 2.6.1.1 | ASP3 [AT5G11520] or ASP1 [AT2G30970] | -
AspAT_p: Asp aminotransferase | Oxaloacetate + Glutamate <-> Aspartate + alpha-Ketoglutarate, 2-Oxoglutarate | peroxisome | 2.6.1.1 | ASP3 [AT5G11520] | -
Asnase_c | Asparagine + H2O, water -> Aspartate + Ammonia | cytosol | 3.5.1.1 | 2*(ASPGA1 [AT5G08100]) and 2*(ASPGB1 [AT3G16150]) | -

Genes: ACS12, ACS10, ASP4, ASP2, AAT, ASP5, ASP3, ASP1, 2*, ASPGA1, ASPGB1